EXC-STARCH-N27 in an organism or community that the file does not name
Subsystem of MGYG000314508.gff (ParkinsonLab/ChickenGIT_modeling), a genome-scale metabolic model of an organism or community that the file does not name. It holds 3 reactions and 4 genes.
The model file names no subsystems; reactions are grouped by the subsystem or pathway that their identifiers have in BiGG, VMH, KEGG or MetaCyc, so a group may be only a fragment of its pathway.

- H2O + ATP → Phosphate + H+ + ADP in the cytosol. ATP phosphohydrolase (protein-secreting) (EC 7.1.2.2, 3.6.3.14), encoded by (MGYG000314508_5_10425_11621 and MGYG000314508_5_8990_10219) or MGYG000314508_55_2598_862.
- H2O [cytosol] + ATP [cytosol] + Maltose [extracellular space] → Phosphate [cytosol] + H+ [cytosol] + ADP [cytosol] + Maltose [cytosol]. Maltose-ABC transport (EC 7.5.2.1, 3.6.3.19), encoded by MGYG000314508_27_43_1026.
- H2O [cytosol] + ATP [cytosol] + Amylotriose [extracellular space] → Phosphate [cytosol] + H+ [cytosol] + ADP [cytosol] + Amylotriose [cytosol]. ATP phosphohydrolase (disaccharide-importing) (EC 7.5.2.1, 3.6.3.19), encoded by MGYG000314508_27_43_1026.

Genes: MGYG000314508_5_10425_11621, MGYG000314508_5_8990_10219, MGYG000314508_55_2598_862, MGYG000314508_27_43_1026